ethylbenzene degradation (anaerobic) in an organism or community that the file does not name
Subsystem of ccme_p (ZOROLOLO/Chroococcidiopsis_GEM), a genome-scale metabolic model of an organism or community that the file does not name. It holds 19 reactions and 2 genes.

1. Succinyl-CoA:acetyl-CoA C-acyltransferase, EC 2.3.1.16, 2.3.1.9
   CoA + 3-Oxoadipyl-CoA -> Acetyl-CoA + Succinyl-CoA  (cytosol)
   Genes: NZ_CP083761_1_3065 or NZ_CP083761_1_3509

2. acetyl-CoA:propanoyl-CoA 2-C-acetyltransferase, EC 2.3.1.16, 2.3.1.9
   Acetyl-CoA + Propionyl-CoA <-> CoA + 2-Methylacetoacetyl-CoA  (cytosol)
   Genes: NZ_CP083761_1_3065 or NZ_CP083761_1_3509

3. butanoyl-CoA:acetyl-CoA C-butanoyltransferase, EC 2.3.1.16, 2.3.1.9
   Acetyl-CoA + Butyryl-CoA <-> CoA + 3-Oxohexanoyl-CoA  (cytosol)
   Genes: NZ_CP083761_1_3065 or NZ_CP083761_1_3509

4. Octanoyl-CoA:acetyl-CoA C-acyltransferase, EC 2.3.1.16, 2.3.1.9
   Acetyl-CoA + Octanoyl-CoA <-> CoA + 3-Oxodecanoyl-CoA  (cytosol)
   Genes: NZ_CP083761_1_3065 or NZ_CP083761_1_3509

5. myristoyl-CoA:acetylCoA C-myristoyltransferase, EC 2.3.1.16, 2.3.1.9
   Acetyl-CoA + Myristoyl-CoA <-> CoA + 3-Oxopalmitoyl-CoA  (cytosol)
   Genes: NZ_CP083761_1_3065 or NZ_CP083761_1_3509

6. Decanoyl-CoA:acetyl-CoA C-acyltransferase, EC 2.3.1.16, 2.3.1.9
   Acetyl-CoA + Decanoyl-CoA <-> CoA + 3-Oxododecanoyl-CoA  (cytosol)
   Genes: NZ_CP083761_1_3065 or NZ_CP083761_1_3509

7. Hexanoyl-CoA:acetyl-CoA C-acyltransferase, EC 2.3.1.16, 2.3.1.9
   Acetyl-CoA + Hexanoyl-CoA <-> CoA + 3-Oxooctanoyl-CoA  (cytosol)
   Genes: NZ_CP083761_1_3065 or NZ_CP083761_1_3509

8. rxn03796, EC 2.3.1.16, 2.3.1.9
   CoA + Benzoyl acetyl-CoA <-> H+ + Acetyl-CoA + Benzoyl-CoA  (cytosol)
   Genes: NZ_CP083761_1_3065 or NZ_CP083761_1_3509

9. Acyl-CoA:acetyl-CoA C-acyltransferase, EC 2.3.1.16, 2.3.1.9
   Acetyl-CoA + Acyl-CoA <-> CoA + 3-Oxoacyl-CoA  (cytosol)
   Genes: NZ_CP083761_1_3065 or NZ_CP083761_1_3509

10. Lauroyl-CoA:acetyl-CoA C-acyltransferase, EC 2.3.1.16, 2.3.1.9
   Acetyl-CoA + Lauroyl-CoA <-> CoA + 3-Oxotetradecanoyl-CoA  (cytosol)
   Genes: NZ_CP083761_1_3065 or NZ_CP083761_1_3509

11. rxn07681, EC 2.3.1.16, 2.3.1.9
   Acetyl-CoA + OPC6-CoA <-> CoA + 3-Oxo-OPC8-CoA  (cytosol)
   Genes: NZ_CP083761_1_3065 or NZ_CP083761_1_3509

12. rxn07685, EC 2.3.1.16, 2.3.1.9
   Acetyl-CoA + OPC4-CoA <-> CoA + 3-Oxo-OPC6-CoA  (cytosol)
   Genes: NZ_CP083761_1_3065 or NZ_CP083761_1_3509

13. rxn07689, EC 2.3.1.16, 2.3.1.9
   Acetyl-CoA + (+)-7-Isojasmonic acid CoA <-> CoA + 3-Oxo-OPC4-CoA  (cytosol)
   Genes: NZ_CP083761_1_3065 or NZ_CP083761_1_3509

14. rxn07727, EC 2.3.1.16, 2.3.1.9
   Acetyl-CoA + (4Z,7Z,10Z,13Z,16Z,19Z)-Docosahexaenoyl-CoA <-> CoA + (6Z,9Z,12Z,15Z,18Z,21Z)-3-Oxotetracosahexa-6,9,12,15,18,21-enoyl-CoA  (cytosol)
   Genes: NZ_CP083761_1_3065 or NZ_CP083761_1_3509

15. rxn07743, EC 2.3.1.16, 2.3.1.9
   Acetyl-CoA + (4Z,7Z,10Z,13Z,16Z)-Docosapentaenoyl-CoA <-> CoA + (6Z,9Z,12Z,15Z,18Z)-3-Oxotetracosapenta-6,9,12,15,18-enoyl-CoA  (cytosol)
   Genes: NZ_CP083761_1_3065 or NZ_CP083761_1_3509

16. 7-methyl-3-oxo-6-octenoyl-CoA:acetyl-CoA C-acyltransferase, EC 2.3.1.16, 2.3.1.9
   CoA + 7-Methyl-3-oxo-6-octenoyl-CoA <-> Acetyl-CoA + 5-Methylhex-4-enoyl-CoA  (cytosol)
   Genes: NZ_CP083761_1_3065 or NZ_CP083761_1_3509

17. 3-methylcrotonyl-CoA:acetyl-CoA C-acyltransferase, EC 2.3.1.16, 2.3.1.9
   CoA + 5-Methyl-3-oxo-4-hexenoyl-CoA <-> H+ + Acetyl-CoA + Dimethylacryloyl-CoA  (cytosol)
   Genes: NZ_CP083761_1_3065 or NZ_CP083761_1_3509

18. acetyl-CoA C-acyltransferase, putative / 3-ketoacyl-CoA thiolase, putative, EC 2.3.1.16, 2.3.1.9
   CoA + 3alpha,7alpha-Dihydroxy-5beta-24-oxocholestanoyl-CoA -> Propionyl-CoA + Chenodeoxyglycocholoyl-CoA  (cytosol)
   Genes: NZ_CP083761_1_3065 or NZ_CP083761_1_3509

19. 3-ketoacyl-CoA thiolase, EC 2.3.1.16, 2.3.1.9
   CoA + 3-Oxostearoyl-CoA -> H+ + Acetyl-CoA + Palmitoyl-CoA  (cytosol)
   Genes: NZ_CP083761_1_3065 or NZ_CP083761_1_3509